KBase model GCF_000018545.1: Propanoate metabolism
Organism: Sinorhizobium fredii NGR234
8 reactions and 8 genes.
The model file names no subsystems; reactions are grouped by the subsystem or pathway that their identifiers have in BiGG, VMH, KEGG or MetaCyc, so a group may be only a fragment of its pathway.

1. 2-Methyl-3-oxopropanoate:NAD+ oxidoreductase (CoA-propanoylating), EC 1.2.1.27
   NAD + CoA + 3-Oxo-2-methylpropanoate <=> NADH + CO2 + Propionyl-CoA  (cytosol)
   Genes: NGR_c03390

2. propanoyl-CoA:phosphate propanoyltransferase, EC 2.3.1.-, 2.3.1.222, 2.3.1.8
   Phosphate + Propionyl-CoA <=> CoA + Propionyl phosphate  (cytosol)
   Genes: NGR_b13630

3. ATP:propanoate phosphotransferase, EC 2.7.2.1, 2.7.2.15
   ATP + Propionate <=> ADP + Propionyl phosphate  (cytosol)
   Genes: NGR_b13640

4. Propanoate:CoA ligase (ADP-forming), EC 6.2.1.13
   ATP + CoA + Propionate <=> ADP + Phosphate + Propionyl-CoA  (cytosol)
   Genes: NGR_c33370 and NGR_c33330 and NGR_c26750

5. glycerone-phosphate phosphate-lyase (methylglyoxal-forming), EC 4.2.3.3
   Glycerone-phosphate => Phosphate + 2-Oxopropanal  (cytosol)
   Genes: NGR_c34840

6. ATP:propanoate adenylyltransferase, EC 6.2.1.1, 6.2.1.17
   PPi + Propionyladenylate => ATP + Propionate  (cytosol)
   Genes: NGR_c33370 and NGR_c33330 and NGR_c26750

7. Propionyladenylate:CoA propionyltransferase, EC 6.2.1.1, 6.2.1.17
   CoA + Propionyladenylate => AMP + H+ + Propionyl-CoA  (cytosol)
   Genes: NGR_c33370 and NGR_c33330 and NGR_c26750

8. Acetoacetyl-CoA:acetate CoA-transferase, EC 2.8.3.-, 2.8.3.8
   Acetate + Acetoacetyl-CoA <=> Acetyl-CoA + Acetoacetate  (cytosol)
   Genes: NGR_c33020

Genes: NGR_c03390, NGR_c34840, NGR_b13630, NGR_c33370, NGR_c33330, NGR_c26750, NGR_b13640, NGR_c33020